One subsystem of Lactobacillus nodensis DSM 19682 = JCM 14932 = NBRC 107160 (Tjmoutinho/Lactobacillus), a genome-scale metabolic model of Companilactobacillus nodensis DSM 19682 = JCM 14932 = NBRC 107160: 18 reactions and 18 genes.
The model file names no subsystems; reactions are grouped by the subsystem or pathway that their identifiers have in BiGG, VMH, KEGG or MetaCyc, so a group may be only a fragment of its pathway.

1. 5-Amino-2-oxopentanoate:2-oxoglutarate aminotransferase, EC 2.6.1.9
   2-Oxoglutarate + L-histidinol-phosphate ⇌ L-Glutamate + imidazole acetol-phosphate  (cytosol)
   Genes: 1423775_._5_._peg_._139

2. N-Formyl-L-glutamate amidohydrolase, EC 3.5.1.68
   H2O + N-Formyl-L-glutamate ⇌ L-Glutamate + Formate  (cytosol)
   Genes: 1423775_._5_._peg_._2424

3. N-Formimino-L-glutamate formiminohydrolase, EC 3.5.3.8
   L-Glutamate + Formamide → H2O + N-Formimino-L-glutamate  (cytosol)
   Genes: 1423775_._5_._peg_._2199

4. 5-Formiminotetrahydrofolate:L-glutamate N-formiminotransferase, EC 2.1.2.5
   L-Glutamate + 5-Formiminotetrahydrofolate ⇌ Tetrahydrofolate + N-Formimino-L-glutamate  (cytosol)
   Genes: 1423775_._5_._peg_._1383 or 1423775_._5_._peg_._2233

5. N-Formyl-L-aspartate amidohydrolase, EC 3.5.1.15, 3.5.1.8
   H2O + N-Formyl-L-aspartate ⇌ L-Aspartate + Formate  (cytosol)
   Genes: 1423775_._5_._peg_._1236

6. 1-(5-phospho-D-ribosyl)-ATP:diphosphate phospho-alpha-D-ribosyl-transferase, EC 2.4.2.17
   ATP + PRPP → PPi + H+ + Phosphoribosyl-ATP  (cytosol)
   Genes: 1423775_._5_._peg_._148

7. Phosphoribosyl-ATP pyrophosphohydrolase, EC 3.6.1.31
   H2O + Phosphoribosyl-ATP → PPi + 2 H+ + Phosphoribosyl-AMP  (cytosol)
   Genes: 1423775_._5_._peg_._140 and 1423775_._5_._peg_._141

8. 1-(5-phospho-D-ribosyl)-AMP 1,6-hydrolase, EC 3.5.4.19
   H2O + Phosphoribosyl-AMP ⇌ phosphoribosylformiminoaicar-phosphate  (cytosol)
   Genes: 1423775_._5_._peg_._140 and 1423775_._5_._peg_._141

9. N-(5'-Phospho-D-ribosylformimino)-5-amino-1- (5''-phospho-D-ribosyl)-4-imidazolecarboxamide ketol-isomerase, EC 5.3.1.16
   H+ + phosphoribosylformiminoaicar-phosphate ⇌ phosphoribulosylformimino-AICAR-phosphate  (cytosol)
   Genes: 1423775_._5_._peg_._143

10. Imidazole-glycerol-3-phosphate synthase, EC 2.4.2.-, 4.1.3.-, 4.3.2.10
   L-Glutamine + phosphoribulosylformimino-AICAR-phosphate → L-Glutamate + 2 H+ + D-erythro-imidazol-glycerol-phosphate + AICAR  (cytosol)
   Genes: 1423775_._5_._peg_._142

11. D-erythro-1-(Imidazol-4-yl)glycerol 3-phosphate hydro-lyase, EC 4.2.1.19
   D-erythro-imidazol-glycerol-phosphate → H2O + imidazole acetol-phosphate  (cytosol)
   Genes: 1423775_._5_._peg_._145

12. L-Histidinol-phosphate phosphohydrolase, EC 3.1.3.15
   H2O + L-histidinol-phosphate → Phosphate + L-Histidinol  (cytosol)
   Genes: 1423775_._5_._peg_._149

13. L-Histidinol:NAD+ oxidoreductase, EC 1.1.1.23
   NAD + L-Histidinol ⇌ NADH + H+ + L-Histidinal  (cytosol)
   Genes: 1423775_._5_._peg_._146 or 1423775_._5_._peg_._146

14. L-Histidinal:NAD+ oxidoreductase, EC 1.1.1.23
   H2O + NAD + L-Histidinal → NADH + 2 H+ + L-Histidine  (cytosol)
   Genes: 1423775_._5_._peg_._146 or 1423775_._5_._peg_._146

15. L-histidine ammonia-lyase (urocanate-forming), EC 4.3.1.3
   L-Histidine → NH3 + Urocanate  (cytosol)
   Genes: 1423775_._5_._peg_._1378

16. 4,5-Dihydro-4-oxo-5-imidazolepropanoate hydro-lyase, EC 4.2.1.49
   H+ + 4-Imidazolone-5-propanoate ⇌ H2O + Urocanate  (cytosol)
   Genes: 1423775_._5_._peg_._1386

17. rxn02942, EC 3.5.2.-
   N-Formimino-L-aspartate ⇌ H2O + Imidazolone acetate  (cytosol)
   Genes: 1423775_._5_._peg_._1867

18. 4-imidazolone-5-propanoate amidohydrolase, EC 3.5.2.7
   H2O + H+ + 4-Imidazolone-5-propanoate → N-Formimino-L-glutamate  (cytosol)
   Genes: 1423775_._5_._peg_._1385

Genes: 1423775_._5_._peg_._139, 1423775_._5_._peg_._1378, 1423775_._5_._peg_._148, 1423775_._5_._peg_._149, 1423775_._5_._peg_._146, 1423775_._5_._peg_._2424, 1423775_._5_._peg_._140, 1423775_._5_._peg_._141, 1423775_._5_._peg_._1867, 1423775_._5_._peg_._143, 1423775_._5_._peg_._1385, 1423775_._5_._peg_._1236, 1423775_._5_._peg_._142, 1423775_._5_._peg_._2199, 1423775_._5_._peg_._1386, 1423775_._5_._peg_._145, 1423775_._5_._peg_._1383, 1423775_._5_._peg_._2233

Subsystem: Histidine metabolism